Pathway: Degradation of aromatic compounds - Burkholderia territorii
KEGG pathway btei01220
Organism: Burkholderia territorii (Prokaryotes > Bacteria > Betaproteobacteria > Burkholderia)
The steps and any description are KEGG's general ones. This genome's genes are matched to them by orthology.
Class: Pathway map

Microorganisms are known to be capable of degrading diverse chemical substances including man-made chemicals in the environment that are mostly aromatic compounds. This diagram illustrates combination patterns of reaction modules for biodegradation of aromatic compounds, consisting of three main types of ring dihydroxylation modules, followed by meta- or ortho-cleavage modules, together with an optional preprocessing module for converting methyl group to carboxyl group on the aromatic ring.

## Catechol meta-cleavage, catechol => acetyl-CoA / 4-methylcatechol => propanoyl-CoA (module M00569, complete in this genome)
1) Catechol => 2-Hydroxymuconate semialdehyde. Catechol + Oxygen <=> 2-Hydroxymuconate semialdehyde (R00816, EC 1.13.11.2). Catalysed by catechol 2,3-dioxygenase: WS51_00545.
2) 2-Hydroxymuconate semialdehyde => 2-Hydroxymuconate. 2-Hydroxymuconate semialdehyde + NAD+ + H2O <=> 2-Hydroxymuconate + NADH + H+ (R02762, EC 1.2.1.85). Catalysed by aminomuconate-semialdehyde/2-hydroxymuconate-6-semialdehyde dehydrogenase: WS51_00555.
3) 2-Hydroxymuconate <=> gamma-Oxalocrotonate (R03966, EC 5.3.2.6). Catalysed by 4-oxalocrotonate tautomerase: WS51_00580, WS51_01705, WS51_02715, WS51_06675.
4) gamma-Oxalocrotonate => 2-Hydroxy-2,4-pentadienoate. gamma-Oxalocrotonate <=> 2-Hydroxy-2,4-pentadienoate + CO2 (R02602, EC 4.1.1.77). Catalysed by 2-oxo-3-hexenedioate decarboxylase: WS51_00575.
Alternative to steps 2-4: 2-Hydroxymuconate semialdehyde => 2-Hydroxy-2,4-pentadienoate. 2-Hydroxy-2,4-pentadienoate + Formate <=> 2-Hydroxymuconate semialdehyde + H2O (R02604, EC 3.7.1.9). Catalysed by 2-hydroxymuconate-semialdehyde hydrolase: WS51_00585.
5) 2-Hydroxy-2,4-pentadienoate => 4-Hydroxy-2-oxopentanoate. 2-Hydroxy-2,4-pentadienoate + H2O <=> 4-Hydroxy-2-oxopentanoate (R02601, EC 4.2.1.80). Catalysed by 2-oxopent-4-enoate/cis-2-oxohex-4-enoate hydratase: WS51_00560, WS51_05695.
6) 4-Hydroxy-2-oxopentanoate => Pyruvate + Acetaldehyde. Acetaldehyde + Pyruvate <=> 4-Hydroxy-2-oxopentanoate (R00750, EC 4.1.3.39). Catalysed by 4-hydroxy-2-oxovalerate/4-hydroxy-2-oxohexanoate aldolase: WS51_00570, WS51_05705.
7) Acetaldehyde => Acetyl-CoA. Acetaldehyde + CoA + NAD+ <=> Acetyl-CoA + NADH + H+ (R00228, EC 1.2.1.10). Catalysed by acetaldehyde/propanal dehydrogenase: WS51_00565, WS51_05700.
8) New starting compound: 4-Methylcatechol => 2-Hydroxy-5-methyl-cis,cis-muconic semialdehyde. 4-Methylcatechol + Oxygen <=> 2-Hydroxy-5-methyl-cis,cis-muconic semialdehyde (R05295, EC 1.13.11.2). Catalysed by catechol 2,3-dioxygenase: WS51_00545.
9) 2-Hydroxy-5-methyl-cis,cis-muconic semialdehyde => 2-Hydroxy-5-methyl-cis,cis-muconate. 2-Hydroxy-5-methyl-cis,cis-muconic semialdehyde + NAD+ + H2O <=> 2-Hydroxy-5-methyl-cis,cis-muconate + NADH + H+ (R05353, EC 1.2.1.85). Catalysed by aminomuconate-semialdehyde/2-hydroxymuconate-6-semialdehyde dehydrogenase: WS51_00555.
10) 2-Hydroxy-5-methyl-cis,cis-muconate <=> 2-Oxo-5-methyl-cis-muconate (R05389, EC 5.3.2.6). Catalysed by 4-oxalocrotonate tautomerase: WS51_00580, WS51_01705, WS51_02715, WS51_06675.
11) 2-Oxo-5-methyl-cis-muconate => 2-Hydroxy-cis-hex-2,4-dienoate. 2-Oxo-5-methyl-cis-muconate <=> 2-Hydroxy-cis-hex-2,4-dienoate + CO2 (R05374, EC 4.1.1.77). Catalysed by 2-oxo-3-hexenedioate decarboxylase: WS51_00575.
Alternative to steps 9-11: 2-Hydroxy-5-methyl-cis,cis-muconic semialdehyde => 2-Hydroxy-cis-hex-2,4-dienoate. 2-Hydroxy-5-methyl-cis,cis-muconic semialdehyde + H2O <=> Formate + 2-Hydroxy-cis-hex-2,4-dienoate (R05865, EC 3.7.1.9). Catalysed by 2-hydroxymuconate-semialdehyde hydrolase: WS51_00585.
12) 2-Hydroxy-cis-hex-2,4-dienoate => 4-Hydroxy-2-oxohexanoic acid. 2-Hydroxy-cis-hex-2,4-dienoate + H2O <=> 4-Hydroxy-2-oxohexanoic acid (R05864, EC 4.2.1.132). Catalysed by 2-oxopent-4-enoate/cis-2-oxohex-4-enoate hydratase: WS51_00560, WS51_05695.
13) 4-Hydroxy-2-oxohexanoic acid => Pyruvate + Propanal. Propanal + Pyruvate <=> 4-Hydroxy-2-oxohexanoic acid (R05298, EC 4.1.3.43). Catalysed by 4-hydroxy-2-oxovalerate/4-hydroxy-2-oxohexanoate aldolase: WS51_00570, WS51_05705.
14) Propanal => Propanoyl-CoA. Propanal + NAD+ + CoA <=> Propanoyl-CoA + NADH + H+ (R09097, EC 1.2.1.87). Catalysed by acetaldehyde/propanal dehydrogenase: WS51_00565, WS51_05700.

## Benzoate degradation, benzoate => catechol / methylbenzoate => methylcatechol (module M00551, complete in this genome)
1) Benzoate => (1R,6S)-1,6-Dihydroxycyclohexa-2,4-diene-1-carboxylate. Benzoate + NADH + H+ + Oxygen <=> (1R,6S)-1,6-Dihydroxycyclohexa-2,4-diene-1-carboxylate + NAD+ (R05621, EC 1.14.12.10). Catalysed by benzoate/toluate 1,2-dioxygenase subunit alpha: WS51_27250; benzoate/toluate 1,2-dioxygenase subunit beta: WS51_27255; benzoate/toluate 1,2-dioxygenase reductase component: WS51_27260.
2) (1R,6S)-1,6-Dihydroxycyclohexa-2,4-diene-1-carboxylate => Catechol. (1R,6S)-1,6-Dihydroxycyclohexa-2,4-diene-1-carboxylate + NAD+ <=> Catechol + NADH + CO2 + H+ (R00813, EC 1.3.1.25). Catalysed by dihydroxycyclohexadiene carboxylate dehydrogenase: benD (WS51_27265).
3) New starting compound: Toluate => cis-1,2-Dihydroxy-4-methylcyclohexa-3,5-diene-1-carboxylate. Toluate + Oxygen + NADH + H+ <=> cis-1,2-Dihydroxy-4-methylcyclohexa-3,5-diene-1-carboxylate + NAD+ (R05290, EC 1.14.12.-). Catalysed by benzoate/toluate 1,2-dioxygenase subunit alpha: WS51_27250; benzoate/toluate 1,2-dioxygenase subunit beta: WS51_27255; benzoate/toluate 1,2-dioxygenase reductase component: WS51_27260.
4) cis-1,2-Dihydroxy-4-methylcyclohexa-3,5-diene-1-carboxylate => 4-Methylcatechol. cis-1,2-Dihydroxy-4-methylcyclohexa-3,5-diene-1-carboxylate + NAD+ <=> 4-Methylcatechol + CO2 + NADH + H+ (R05292, EC 1.3.1.67). Catalysed by dihydroxycyclohexadiene carboxylate dehydrogenase: benD.
5) New starting compound: o-Toluate => 1,2-Dihydroxy-6-methylcyclohexa-3,5-dienecarboxylate. o-Toluate + Oxygen + NADH + H+ <=> 1,2-Dihydroxy-6-methylcyclohexa-3,5-dienecarboxylate + NAD+ (R05428, EC 1.14.12.-). Catalysed by benzoate/toluate 1,2-dioxygenase subunit alpha: WS51_27250; benzoate/toluate 1,2-dioxygenase subunit beta: WS51_27255; benzoate/toluate 1,2-dioxygenase reductase component: WS51_27260.
6) 1,2-Dihydroxy-6-methylcyclohexa-3,5-dienecarboxylate => 2,3-Dihydroxytoluene. 1,2-Dihydroxy-6-methylcyclohexa-3,5-dienecarboxylate + NAD+ <=> 2,3-Dihydroxytoluene + NADH + CO2 + H+ (R05314, EC 1.3.1.68). Catalysed by dihydroxycyclohexadiene carboxylate dehydrogenase: benD.
7) New starting compound: m-Methylbenzoate => 1,6-Dihydroxy-5-methylcyclohexa-2,4-dienecarboxylate. m-Methylbenzoate + NADH + Oxygen + H+ <=> 1,6-Dihydroxy-5-methylcyclohexa-2,4-dienecarboxylate + NAD+ (R05665, EC 1.14.12.-). Catalysed by benzoate/toluate 1,2-dioxygenase subunit alpha: WS51_27250; benzoate/toluate 1,2-dioxygenase subunit beta: WS51_27255; benzoate/toluate 1,2-dioxygenase reductase component: WS51_27260.
8) 1,6-Dihydroxy-5-methylcyclohexa-2,4-dienecarboxylate => 2,3-Dihydroxytoluene. 1,6-Dihydroxy-5-methylcyclohexa-2,4-dienecarboxylate + NAD+ <=> 2,3-Dihydroxytoluene + CO2 + NADH + H+ (R05309, EC 1.3.1.-). Catalysed by dihydroxycyclohexadiene carboxylate dehydrogenase: benD.

## Homoprotocatechuate degradation, homoprotocatechuate => 2-oxohept-3-enedioate (module M00533, complete in this genome)
1) 3,4-Dihydroxyphenylacetate => 2-Hydroxy-5-carboxymethylmuconate semialdehyde. 3,4-Dihydroxyphenylacetate + Oxygen <=> 2-Hydroxy-5-carboxymethylmuconate semialdehyde (R03303, EC 1.13.11.15). Catalysed by 3,4-dihydroxyphenylacetate 2,3-dioxygenase: WS51_04535.
2) 2-Hydroxy-5-carboxymethylmuconate semialdehyde => 5-Carboxymethyl-2-hydroxymuconate. 2-Hydroxy-5-carboxymethylmuconate semialdehyde + NAD+ + H2O <=> 5-Carboxymethyl-2-hydroxymuconate + NADH + H+ (R04418, EC 1.2.1.60). Catalysed by 5-carboxymethyl-2-hydroxymuconic-semialdehyde dehydrogenase: WS51_04530.
3) 5-Carboxymethyl-2-hydroxymuconate <=> 5-Carboxy-2-oxohept-3-enedioate (R04379, EC 5.3.3.10). Catalysed by 5-carboxymethyl-2-hydroxymuconate isomerase: WS51_04540.
4) 5-Carboxy-2-oxohept-3-enedioate => 2-Hydroxyhepta-2,4-dienedioate. 5-Carboxy-2-oxohept-3-enedioate <=> 2-Hydroxyhepta-2,4-dienedioate + CO2 (R04380, EC 4.1.1.68). Catalysed by 5-oxopent-3-ene-1,2,5-tricarboxylate decarboxylase / 2-hydroxyhepta-2,4-diene-1,7-dioate isomerase: WS51_04520, WS51_04525.
5) 2-Hydroxyhepta-2,4-dienedioate => 2-Oxohept-3-enedioate. 2-Oxohept-3-enedioate <=> 2-Hydroxyhepta-2,4-dienedioate (R04134, EC 5.3.3.-). Catalysed by 5-oxopent-3-ene-1,2,5-tricarboxylate decarboxylase / 2-hydroxyhepta-2,4-diene-1,7-dioate isomerase: WS51_04520, WS51_04525.

## Catechol ortho-cleavage, catechol => 3-oxoadipate (module M00568, complete in this genome)
1) Catechol => cis,cis-Muconate. Catechol + Oxygen <=> cis,cis-Muconate (R00817, EC 1.13.11.1). Catalysed by catechol 1,2-dioxygenase: WS51_02320, WS51_27245.
2) cis,cis-Muconate <=> (S)-5-Oxo-2,5-dihydrofuran-2-acetate (R06989, EC 5.5.1.1). Catalysed by muconate cycloisomerase: WS51_02325, WS51_27235.
3) (S)-5-Oxo-2,5-dihydrofuran-2-acetate <=> 2-Oxo-2,3-dihydrofuran-5-acetate (R06990, EC 5.3.3.4). Catalysed by muconolactone D-isomerase: WS51_02315, WS51_27240.
4) 2-Oxo-2,3-dihydrofuran-5-acetate => 3-Oxoadipate. 2-Oxo-2,3-dihydrofuran-5-acetate + H2O <=> 3-Oxoadipate (R02991, EC 3.1.1.24). Catalysed by 3-oxoadipate enol-lactonase: WS51_00260, WS51_30025.

## Benzene degradation, benzene => catechol (module M00548, complete in this genome)
1) Benzene => Phenol. Benzene + Oxygen + NADH + H+ <=> Phenol + NAD+ + H2O (R10042, EC 1.14.13.244). Catalysed by phenol/toluene 2-monooxygenase (NADH) P3/A3: WS51_00525; phenol/toluene 2-monooxygenase (NADH) P1/A1: WS51_00515; phenol/toluene 2-monooxygenase (NADH) P2/A2: WS51_00520; phenol/toluene 2-monooxygenase (NADH) P4/A4: WS51_00530; phenol/toluene 2-monooxygenase (NADH) P5/A5: WS51_00535; phenol/toluene 2-monooxygenase (NADH) P0/A0: WS51_00510.
2) Phenol => Catechol. Phenol + Oxygen + NADH + H+ <=> Catechol + NAD+ + H2O (R10043, EC 1.14.13.244). Catalysed by phenol/toluene 2-monooxygenase (NADH) P3/A3: WS51_00525; phenol/toluene 2-monooxygenase (NADH) P1/A1: WS51_00515; phenol/toluene 2-monooxygenase (NADH) P2/A2: WS51_00520; phenol/toluene 2-monooxygenase (NADH) P4/A4: WS51_00530; phenol/toluene 2-monooxygenase (NADH) P5/A5: WS51_00535; phenol/toluene 2-monooxygenase (NADH) P0/A0: WS51_00510.

## Further reactions
trans-Cinnamate => cis-3-(3-Carboxyethenyl)-3,5-cyclohexadiene-1,2-diol. trans-Cinnamate + Oxygen + NADH + H+ <=> cis-3-(3-Carboxyethenyl)-3,5-cyclohexadiene-1,2-diol + NAD+ (R06783, EC 1.14.12.19). Catalysed by 3-phenylpropionate/trans-cinnamate dioxygenase ferredoxin reductase component: WS51_06745; 3-phenylpropionate/trans-cinnamate dioxygenase ferredoxin component: WS51_06805.
trans-3-Hydroxycinnamate => trans-2,3-Dihydroxycinnamate. trans-3-Hydroxycinnamate + Oxygen + NADH + H+ <=> trans-2,3-Dihydroxycinnamate + H2O + NAD+ (R06787, EC 1.14.13.127). Catalysed by 3-(3-hydroxy-phenyl)propionate hydroxylase: WS51_00135, WS51_14365, WS51_15300.
p-Tolualdehyde => Toluate. p-Tolualdehyde + NADP+ + H2O <=> Toluate + NADPH + H+ (R05289, EC 1.2.1.28). Catalysed by benzaldehyde dehydrogenase (NAD): WS51_23350.
2-Methylbenzaldehyde => o-Toluate. 2-Methylbenzaldehyde + NADP+ + H2O <=> o-Toluate + NADPH + H+ (R05663, EC 1.2.1.28). Catalysed by benzaldehyde dehydrogenase (NAD): WS51_23350.
3-Methylbenzaldehyde => m-Methylbenzoate. 3-Methylbenzaldehyde + NADP+ + H2O <=> m-Methylbenzoate + NADPH + H+ (R05664, EC 1.2.1.28). Catalysed by benzaldehyde dehydrogenase (NAD): WS51_23350.
Benzaldehyde => Benzoate. Benzaldehyde + NAD+ + H2O <=> Benzoate + NADH + H+ (R01419, EC 1.2.1.28). Catalysed by benzaldehyde dehydrogenase (NAD): WS51_23350.
4-Methylcatechol => 3-Methyl-cis,cis-hexadienedioate. 4-Methylcatechol + Oxygen <=> 3-Methyl-cis,cis-hexadienedioate (R05299, EC 1.13.11.1). Catalysed by catechol 1,2-dioxygenase: WS51_02320, WS51_27245.
3-Methyl-cis,cis-hexadienedioate <=> 3-Methylmuconolactone (R09229, EC 5.5.1.1). Catalysed by muconate cycloisomerase: WS51_02325, WS51_27235.
Toluate => cis-1,2-Dihydroxy-4-methylcyclohexa-3,5-diene-1-carboxylate. Toluate + Oxygen + NADPH + H+ <=> cis-1,2-Dihydroxy-4-methylcyclohexa-3,5-diene-1-carboxylate + NADP+ (R05291, EC 1.14.12.-). Catalysed by benzoate/toluate 1,2-dioxygenase subunit alpha: WS51_27250; benzoate/toluate 1,2-dioxygenase subunit beta: WS51_27255; benzoate/toluate 1,2-dioxygenase reductase component: WS51_27260.
cis-1,2-Dihydroxy-4-methylcyclohexa-3,5-diene-1-carboxylate => 4-Methylcatechol. cis-1,2-Dihydroxy-4-methylcyclohexa-3,5-diene-1-carboxylate + NADP+ <=> 4-Methylcatechol + CO2 + NADPH + H+ (R05293, EC 1.3.1.67). Catalysed by dihydroxycyclohexadiene carboxylate dehydrogenase: benD.
3,4-Dihydroxybenzoate => 3-Carboxy-cis,cis-muconate. 3,4-Dihydroxybenzoate + Oxygen <=> 3-Carboxy-cis,cis-muconate (R01631, EC 1.13.11.3). Catalysed by protocatechuate 3,4-dioxygenase, alpha subunit: WS51_04180; protocatechuate 3,4-dioxygenase, beta subunit: WS51_04185.
3-Carboxy-cis,cis-muconate => 2-Carboxy-2,5-dihydro-5-oxofuran-2-acetate. 2-Carboxy-2,5-dihydro-5-oxofuran-2-acetate <=> 3-Carboxy-cis,cis-muconate (R03307, EC 5.5.1.2). Catalysed by 3-carboxy-cis,cis-muconate cycloisomerase: WS51_00255.
2-Carboxy-2,5-dihydro-5-oxofuran-2-acetate => 2-Oxo-2,3-dihydrofuran-5-acetate. 2-Carboxy-2,5-dihydro-5-oxofuran-2-acetate <=> 2-Oxo-2,3-dihydrofuran-5-acetate + CO2 (R03470, EC 4.1.1.44). Catalysed by 4-carboxymuconolactone decarboxylase: WS51_00265, WS51_01945, WS51_03740, WS51_19610.
4-Hydroxybenzoate => 3,4-Dihydroxybenzoate. 4-Hydroxybenzoate + Oxygen + NADPH + H+ <=> 3,4-Dihydroxybenzoate + NADP+ + H2O (R01298, EC 1.14.13.2). Catalysed by p-hydroxybenzoate 3-monooxygenase: WS51_00240.
Benzoate => (1R,6S)-1,6-Dihydroxycyclohexa-2,4-diene-1-carboxylate. Benzoate + NADPH + H+ + Oxygen <=> (1R,6S)-1,6-Dihydroxycyclohexa-2,4-diene-1-carboxylate + NADP+ (R05622, EC 1.14.12.10). Catalysed by benzoate/toluate 1,2-dioxygenase subunit alpha: WS51_27250; benzoate/toluate 1,2-dioxygenase subunit beta: WS51_27255; benzoate/toluate 1,2-dioxygenase reductase component: WS51_27260.
2,3-Dihydroxytoluene => 2-Hydroxy-6-keto-2,4-heptadienoate. 2,3-Dihydroxytoluene + Oxygen <=> 2-Hydroxy-6-keto-2,4-heptadienoate (R04089, EC 1.13.11.2). Catalysed by catechol 2,3-dioxygenase: WS51_00545.
Toluene => o-Cresol. Toluene + Oxygen + NADH + H+ <=> o-Cresol + NAD+ + H2O (R03560, EC 1.14.13.243). Catalysed by phenol/toluene 2-monooxygenase (NADH) P3/A3: WS51_00525; phenol/toluene 2-monooxygenase (NADH) P1/A1: WS51_00515; phenol/toluene 2-monooxygenase (NADH) P2/A2: WS51_00520; phenol/toluene 2-monooxygenase (NADH) P4/A4: WS51_00530; phenol/toluene 2-monooxygenase (NADH) P5/A5: WS51_00535; phenol/toluene 2-monooxygenase (NADH) P0/A0: WS51_00510.
o-Cresol => 2,3-Dihydroxytoluene. o-Cresol + Oxygen + NADH + H+ <=> 2,3-Dihydroxytoluene + NAD+ + H2O (R03608, EC 1.14.13.243). Catalysed by phenol/toluene 2-monooxygenase (NADH) P3/A3: WS51_00525; phenol/toluene 2-monooxygenase (NADH) P1/A1: WS51_00515; phenol/toluene 2-monooxygenase (NADH) P2/A2: WS51_00520; phenol/toluene 2-monooxygenase (NADH) P4/A4: WS51_00530; phenol/toluene 2-monooxygenase (NADH) P5/A5: WS51_00535; phenol/toluene 2-monooxygenase (NADH) P0/A0: WS51_00510.
3-Hydroxybenzaldehyde => 3-Hydroxybenzoate. 3-Hydroxybenzaldehyde + NAD+ + H2O <=> 3-Hydroxybenzoate + NADH + H+ (R07667, EC 1.2.1.28). Catalysed by benzaldehyde dehydrogenase (NAD): WS51_23350.
Phenol => 4-Hydroxybenzoate. 4-Hydroxybenzoate <=> Phenol + CO2 (R01238, EC 4.1.1.61). Catalysed by flavin prenyltransferase: WS51_12885.
4-Hydroxyphenylacetate => 3,4-Dihydroxyphenylacetate. 4-Hydroxyphenylacetate + Oxygen + NADH + H+ <=> 3,4-Dihydroxyphenylacetate + NAD+ + H2O (R02698, EC 1.14.14.9). Catalysed by flavin reductase (NADH): WS51_01665, WS51_01730.
3,4-Dihydroxy-9,10-secoandrosta-1,3,5(10)-triene-9,17-dione => 3-Hydroxy-5,9,17-trioxo-4,5:9,10-disecoandrosta-1(10),2-dien-4-oate. 3,4-Dihydroxy-9,10-secoandrosta-1,3,5(10)-triene-9,17-dione + Oxygen <=> 3-Hydroxy-5,9,17-trioxo-4,5:9,10-disecoandrosta-1(10),2-dien-4-oate (R04597, EC 1.13.11.25). Catalysed by 3,4-dihydroxy-9,10-secoandrosta-1,3,5(10)-triene-9,17-dione 4,5-dioxygenase: WS51_05820.
3-Hydroxy-5,9,17-trioxo-4,5:9,10-disecoandrosta-1(10),2-dien-4-oate => 3-[(3aS,4S,7aS)-7a-Methyl-1,5-dioxo-octahydro-1H-inden-4-yl]propanoate. 3-Hydroxy-5,9,17-trioxo-4,5:9,10-disecoandrosta-1(10),2-dien-4-oate + H2O <=> 3-[(3aS,4S,7aS)-7a-Methyl-1,5-dioxo-octahydro-1H-inden-4-yl]propanoate + (2Z,4Z)-2-Hydroxyhexa-2,4-dienoate (R09883, EC 3.7.1.17). Catalysed by 4,5:9,10-diseco-3-hydroxy-5,9,17-trioxoandrosta-1(10),2-diene-4-oate hydrolase: WS51_05675.
3-Vinylcatechol => 2-Hydroxy-6-oxoocta-2,4,7-trienoate. 3-Vinylcatechol + Oxygen <=> 2-Hydroxy-6-oxoocta-2,4,7-trienoate (R05404, EC 1.13.11.2). Catalysed by catechol 2,3-dioxygenase: WS51_00545.
2-Hydroxy-6-oxoocta-2,4,7-trienoate => Acrylic acid + 2-Hydroxy-2,4-pentadienoate. 2-Hydroxy-6-oxoocta-2,4,7-trienoate + H2O <=> 2-Hydroxy-2,4-pentadienoate + Acrylic acid (R05362, EC 3.7.1.9). Catalysed by 2-hydroxymuconate-semialdehyde hydrolase: WS51_00585.
2-Chloromaleylacetate => 2-Maleylacetate. 2-Chloromaleylacetate + NADH <=> 2-Maleylacetate + NAD+ + Cl- (R05355, EC 1.3.1.32). Catalysed by maleylacetate reductase: WS51_01150.
3-(3-Hydroxyphenyl)propanoic acid => 3-(2,3-Dihydroxyphenyl)propanoate. 3-(3-Hydroxyphenyl)propanoic acid + Oxygen + NADH + H+ <=> 3-(2,3-Dihydroxyphenyl)propanoate + H2O + NAD+ (R06786, EC 1.14.13.127). Catalysed by 3-(3-hydroxy-phenyl)propionate hydroxylase: WS51_00135, WS51_14365, WS51_15300.
Phenylpropanoate => cis-3-(Carboxy-ethyl)-3,5-cyclo-hexadiene-1,2-diol. Phenylpropanoate + Oxygen + NADH + H+ <=> cis-3-(Carboxy-ethyl)-3,5-cyclo-hexadiene-1,2-diol + NAD+ (R06782, EC 1.14.12.19). Catalysed by 3-phenylpropionate/trans-cinnamate dioxygenase ferredoxin reductase component: WS51_06745; 3-phenylpropionate/trans-cinnamate dioxygenase ferredoxin component: WS51_06805.
1-Hydroxymethylnaphthalene => 1-Naphthaldehyde. 1-Hydroxymethylnaphthalene + NAD+ <=> 1-Naphthaldehyde + NADH + H+ (R06917, EC 1.1.1.1). Catalysed by S-(hydroxymethyl)glutathione dehydrogenase / alcohol dehydrogenase: WS51_28960; alcohol dehydrogenase, propanol-preferring: WS51_05475, WS51_08530, WS51_19265, WS51_27685.
(2-Naphthyl)methanol => 2-Naphthaldehyde. (2-Naphthyl)methanol + NAD+ <=> 2-Naphthaldehyde + NADH + H+ (R06927, EC 1.1.1.1). Catalysed by S-(hydroxymethyl)glutathione dehydrogenase / alcohol dehydrogenase: WS51_28960; alcohol dehydrogenase, propanol-preferring: WS51_05475, WS51_08530, WS51_19265, WS51_27685.
2-Bromomaleylacetate => 2-Maleylacetate. 2-Bromomaleylacetate + NADH + H+ <=> 2-Maleylacetate + NAD+ + Bromide (R07781, EC 1.3.1.32). Catalysed by maleylacetate reductase: WS51_01150.
2-Fluorobenzoate => 6-Fluorocyclohexadiene-cis,cis-1,2-diol-1-carboxylate. 2-Fluorobenzoate + NADH + H+ + Oxygen <=> 6-Fluorocyclohexadiene-cis,cis-1,2-diol-1-carboxylate + NAD+ (R08101, EC 1.14.12.10). Catalysed by benzoate/toluate 1,2-dioxygenase subunit alpha: WS51_27250; benzoate/toluate 1,2-dioxygenase subunit beta: WS51_27255; benzoate/toluate 1,2-dioxygenase reductase component: WS51_27260.
3-Fluorobenzoate => 5-Fluorocyclohexadiene-cis,cis-1,2-diol-1-carboxylate. 3-Fluorobenzoate + NADH + H+ + Oxygen <=> 5-Fluorocyclohexadiene-cis,cis-1,2-diol-1-carboxylate + NAD+ (R08109, EC 1.14.12.10). Catalysed by benzoate/toluate 1,2-dioxygenase subunit alpha: WS51_27250; benzoate/toluate 1,2-dioxygenase subunit beta: WS51_27255; benzoate/toluate 1,2-dioxygenase reductase component: WS51_27260.
5-Fluorocyclohexadiene-cis,cis-1,2-diol-1-carboxylate => 4-Fluorocatechol. 5-Fluorocyclohexadiene-cis,cis-1,2-diol-1-carboxylate + NAD+ <=> 4-Fluorocatechol + NADH + CO2 + H+ (R08112, EC 1.3.1.25). Catalysed by dihydroxycyclohexadiene carboxylate dehydrogenase: benD.
4-Fluorobenzoate => 4-Fluorocyclohexadiene-cis,cis-1,2-diol-1-carboxylate. 4-Fluorobenzoate + NADH + H+ + Oxygen <=> 4-Fluorocyclohexadiene-cis,cis-1,2-diol-1-carboxylate + NAD+ (R08110, EC 1.14.12.10). Catalysed by benzoate/toluate 1,2-dioxygenase subunit alpha: WS51_27250; benzoate/toluate 1,2-dioxygenase subunit beta: WS51_27255; benzoate/toluate 1,2-dioxygenase reductase component: WS51_27260.
4-Fluorocyclohexadiene-cis,cis-1,2-diol-1-carboxylate => 4-Fluorocatechol. 4-Fluorocyclohexadiene-cis,cis-1,2-diol-1-carboxylate + NAD+ <=> 4-Fluorocatechol + NADH + CO2 + H+ (R08113, EC 1.3.1.25). Catalysed by dihydroxycyclohexadiene carboxylate dehydrogenase: benD.

## Modules complete in this genome
Homoprotocatechuate degradation, homoprotocatechuate => 2-oxohept-3-enedioate (M00533)
Benzene degradation, benzene => catechol (M00548)
Benzoate degradation, benzoate => catechol / methylbenzoate => methylcatechol (M00551)
Catechol ortho-cleavage, catechol => 3-oxoadipate (M00568)
Catechol meta-cleavage, catechol => acetyl-CoA / 4-methylcatechol => propanoyl-CoA (M00569)
